Heme synthesis in Escherichia coli B7A
Subsystem of AGORA2 Escherichia coli B7A, a genome-scale metabolic model of Escherichia coli B7A, version 2.01. It holds 8 reactions and 9 genes.

- Fe2+ + Protoporphyrin -> 2 H+ + Protoheme in the cytosol. Ferrochelatase, Cytosol, encoded by L960_RS09180.
- Farnesyl diphosphate + H2O + Protoheme -> Heme O + Diphosphate in the cytosol. Heme O synthase (EC 2.5.1.-), encoded by L960_RS09695.
- L-Glutamate 1-semialdehyde <-> 5-Amino-4-oxopentanoate in the cytosol. glutamate-1-semialdehyde aminotransferase (EC 5.4.3.8), encoded by L960_RS11020.
- 2 5-Amino-4-oxopentanoate -> 2 H2O + H+ + Porphobilinogen in the cytosol. Porphobilinogen Synthase (EC 4.2.1.24), encoded by L960_RS10000.
- H2O + 4 Porphobilinogen -> Hydroxymethylbilane + 4 Ammonium in the cytosol. Hydroxymethylbilane Synthase (EC 2.5.1.61, 4.3.1.8), encoded by L960_RS15150.
- Hydroxymethylbilane -> H2O + Uroporphyrinogen III in the cytosol. Uroporphyrinogen-Iii Synthase (EC 4.2.1.75), encoded by L960_RS15155 or (L960_RS10155 or WP_001275861.1).
- 4 H+ + Uroporphyrinogen III -> 4 CO2 + Coproporphyrinogen III in the cytosol. Uroporphyrinogen Decarboxylase (Uroporphyrinogen Iii) (EC 4.1.1.37), no gene assigned.
- Coproporphyrinogen III + 2 H+ + O2 -> 2 CO2 + 2 H2O + Protoporphyrinogen IX in the cytosol. Coproporphyrinogen Oxidase (O2 Required) (EC 1.3.3.3), encoded by L960_RS22550.

Genes: L960_RS22550, L960_RS09180, L960_RS11020, L960_RS09695, L960_RS15150, L960_RS10000, L960_RS15155, L960_RS10155, WP_001275861.1